Exchange and demand reactions in Catabacter hongkongensis (metagenomic species pangenome msp_1397c)
Subsystem of Gut microbiome atlas model msp_1397c, a genome-scale metabolic model of Catabacter hongkongensis (metagenomic species pangenome msp_1397c). It holds 115 reactions.

Boundary reactions, boundary, both ways: Cl-; Cu2+; Mg; Ca2+; H2O; H2; Fe2+; fe3; L-Alanine; L-Arginine; L-Asparagine; L-Aspartate; L-Cysteine; L-Glutamate; L-Glutamine; L-Histidine; L-Isoleucine; L-Leucine; L-Lysine; L-Methionine; L-Phenylalanine; L-Threonine; L-Tryptophan; L-Tyrosine; L-Valine; Glycine; L-Proline; Mn2+; Co2+; Folate; H+; Zn2+; L-Serine.
Boundary reactions, boundary, closed by default: Sulfate; NH3; Nitrite; O2; H2S; Amylotriose; Cytidine; Cytosine; D-Alanine; Deoxyguanosine; Deoxyinosine; Deoxyuridine; Glycerol; GSH; Guanine; Homocysteine; Ornithine; PPi; (R)-3-Hydroxybutanoate; 5'-Deoxyadenosine; Citrate; Cys-Gly; Glycolaldehyde; Maltohexaose; Methanol; Putrescine; Sorbitol; Spermidine; Taurine; Thiamin; Adenine; 4-Hydroxybenzoate; D-Glutamate; Siroheme; Menaquinone 7; 2-Demethylmenaquinone 8; Menaquinone 8; Ubiquinone-8; indol; Nicotinamide ribonucleotide; L-Fucose; Amylose; Melitose; H2O2; Sulfite.
Boundary reactions, boundary, leaves the system: Biomass; Ethanol; Formate; Propionate; CO2; Acetate; Succinate; (S,S)-2,3-Butanediol; BDOH; Acetaldehyde; Acetoacetate; Formaldehyde; Isovaleric acid.
Boundary reactions, boundary, enters the system: Phosphate; D-Glucose; Adenosine; AMP; Deoxyadenosine; D-Ribose; Heme; HYXN; Inosine; L-Arabinose; Maltose; Niacin; Pyridoxal; Riboflavin; Sucrose; Thyminose; Uracil; Uridine; D-Arabinose; PAN; D-Fructose; L-Rhamnose; Starch; Melibiose.